One subsystem of Model Exported from COBRA Toolbox (hongzhonglu/yeast_GEM_multi_omics_analysis), a genome-scale metabolic model of Saccharomyces cerevisiae S288C: 7 reactions and 19 genes.

- UDP-D-glucose => (1->3)-beta-D-glucan + H+ + UDP in the cytoplasm. 1,3-beta-glucan synthase, encoded by (RHO1 [YPR165W] and FKS1 [YLR342W]) or (RHO1 [YPR165W] and GSC2 [YGR032W]) or (RHO1 [YPR165W] and FKS3 [YMR306W]). MetaNetX ID curated (PR #220)
- UDP-D-glucose => (1->6)-beta-D-glucan + H+ + UDP in the cytoplasm. 1,6-beta-glucan synthase, encoded by SKN1 [YGR143W] or KRE6 [YPR159W].
- D-glucose 6-phosphate + UDP-D-glucose => alpha,alpha-trehalose 6-phosphate + H+ + UDP in the cytoplasm. alpha,alpha-trehalose-phosphate synthase (UDP-forming), encoded by (TPS1 [YBR126C] and TPS2 [YDR074W] and TSL1 [YML100W]) or (TPS1 [YBR126C] and TPS2 [YDR074W] and TPS3 [YMR261C]). MetaNetX ID curated (PR #220)
- alpha,alpha-trehalose 6-phosphate + H2O => phosphate + trehalose in the cytoplasm. trehalose-phosphatase, encoded by (TPS1 [YBR126C] and TPS2 [YDR074W] and TSL1 [YML100W]) or (TPS1 [YBR126C] and TPS2 [YDR074W] and TPS3 [YMR261C]).
- (1->3)-beta-D-glucan + H2O => D-glucose in the cytoplasm. exo-1,3-beta-glucan glucohydrase, encoded by EXG2 [YDR261C] or BGL2 [YGR282C] or EXG1 [YLR300W] or DSE4 [YNR067C] or SPR1 [YOR190W].
- UDP-D-glucose => glycogen + H+ + UDP in the cytoplasm. glycogen (starch) synthase, encoded by (GSY1 [YFR015C] and GLG2 [YJL137C]) or (GSY1 [YFR015C] and GLG1 [YKR058W]) or (GLG2 [YJL137C] and GSY2 [YLR258W]) or (GLG1 [YKR058W] and GSY2 [YLR258W]). MetaNetX ID curated (PR #220) | model.S(610,399) curated (PR #222)
- H2O + 6-O-alpha-D-glucopyranosyl-D-fructofuranose => D-fructose + D-glucose in the cytoplasm. alpha-glucosidase, no gene assigned.

Genes: RHO1, FKS1, GSC2, FKS3, SKN1, KRE6, TPS1, TPS2, TSL1, TPS3, EXG2, BGL2, EXG1, DSE4, SPR1, GSY1, GLG2, GLG1, GSY2

Subsystem: Starch and sucrose metabolism